Vitamin B2 metabolism in Eubacterium rectale ERR1022482
Subsystem of AGORA2 Eubacterium rectale ERR1022482, a genome-scale metabolic model of Eubacterium rectale ERR1022482, version 2.01. It holds 9 reactions and 8 genes.

1. 3,4-Dihydroxy-2-butanone-4-phosphate synthase (DB4PS), EC 4.1.99.12
   D-ribulose 5-phosphate(2-) => 3,4-dihydroxy-2-butanone 4-phosphate + Formate + H+  (cytosol)
   Genes: ERR1022482.contigs.RAST.CDS.757 and ERR1022482.contigs.RAST.CDS.757
   MetaNetX MNXR26412

2. riboflavin synthase (RBFSa), EC 2.5.1.9
   4-(1-D-Ribitylamino)-5-aminouracil + 3,4-dihydroxy-2-butanone 4-phosphate => 6,7-Dimethyl-8-(1-D-ribityl)lumazine + 2 H2O + phosphate  (cytosol)
   Genes: ERR1022482.contigs.RAST.CDS.758
   MetaNetX MNXR82301

3. riboflavin synthase (RBFSb), EC 2.5.1.9
   2 6,7-Dimethyl-8-(1-D-ribityl)lumazine => 4-(1-D-Ribitylamino)-5-aminouracil + Riboflavin  (cytosol)
   Genes: ERR1022482.contigs.RAST.CDS.756
   MetaNetX MNXR84099

4. Riboflavin Kinase (RBFK), EC 2.7.1.26
   ATP + Riboflavin => ADP + FMN + H+  (cytosol)
   Genes: ERR1022482.contigs.RAST.CDS.2188 and ERR1022482.contigs.RAST.CDS.2188
   KEGG R00549; MetaNetX MNXR103429

5. FMN Adenylyltransferase (FMNAT), EC 2.7.7.2
   ATP + FMN + H+ => FAD + Diphosphate  (cytosol)
   Genes: ERR1022482.contigs.RAST.CDS.2188 and ERR1022482.contigs.RAST.CDS.2188
   Rhea 17240; KEGG R00161; MetaNetX MNXR95501

6. GTP cyclohydrolase II (GTPCII), EC 3.5.4.25
   GTP + 3 H2O => 2,5-Diamino-6-hydroxy-4-(5-phosphoribosylamino)-pyrimidine + Formate + 2 H+ + Diphosphate  (cytosol)
   Genes: ERR1022482.contigs.RAST.CDS.757
   MetaNetX MNXR2835

7. diaminohydroxyphosphoribosylaminopyrimidine deaminase (DHPPDA), EC 3.5.4.26
   2,5-Diamino-6-hydroxy-4-(5-phosphoribosylamino)-pyrimidine + H2O + H+ => 5-Amino-6-(5-phosphoribosylamino)uracil + Ammonium  (cytosol)
   Genes: ERR1022482.contigs.RAST.CDS.755 and ERR1022482.contigs.RAST.CDS.755
   MetaNetX MNXR82287

8. 5-amino-6-(5-phosphoribosylamino)uracil reductase (APRAUR), EC 1.1.1.193
   5-Amino-6-(5-phosphoribosylamino)uracil + H+ + NADPH => 5-Amino-6-(5-phosphoribitylamino)uracil + NADP+  (cytosol)
   Genes: ERR1022482.contigs.RAST.CDS.755
   MetaNetX MNXR745

9. GTP diphosphokinase (GTPDPK), EC 2.7.6.5
   ATP + GTP => AMP + Guanosine 3-diphosphate 5-triphosphate + H+  (cytosol)
   Genes: ERR1022482.contigs.RAST.CDS.3534 or (ERR1022482.contigs.RAST.CDS.1146 or ERR1022482.contigs.RAST.CDS.573)
   MetaNetX MNXR69192